AGORA2 Stenotrophomonas maltophilia D457: Starch and sucrose metabolism
Organism: Stenotrophomonas maltophilia D457
17 reactions and 12 genes.

reaction | equation | compartment | EC | gene rule | PMID
BGLA: 1,4-beta-D-Glucan glucohydrolase | cellobiose + H2O → 2 D-glucose | cytosol | 3.2.1.21 | (g.25005.CDS.280 or g.25005.CDS.2527) or g.25005.CDS.2477 | -
MADGBG: beta-glucosidase (methyl-alpha-D-glucoside) | H2O + alpha-Methyl-D-glucoside ⇌ D-glucose + methanol | cytosol | 3.2.1.21 | g.25005.CDS.280 or g.25005.CDS.2527 | -
MBDGBG: beta-glucosidase | H2O + beta-Methylglucoside ⇌ D-glucose + methanol | cytosol | 3.2.1.21 | g.25005.CDS.280 or g.25005.CDS.2527 | -
FFSD: beta-fructofuranosidase | H2O + Sucrose 6-phosphate → D-Fructose + D-Glucose 6-phosphate | cytosol | 3.2.1.26 | - | -
TRE6PS: alpha,alpha-trehalose-phosphate synthase (UDP-forming) | D-Glucose 6-phosphate + UDPglucose → H+ + alpha,alpha-Trehalose 6-phosphate + UDP | cytosol | 2.4.1.15 | g.25005.CDS.3809 | -
TRE6PP: trehalose-phosphatase | H2O + alpha,alpha-Trehalose 6-phosphate → phosphate + Trehalose | cytosol | 3.1.3.12 | g.25005.CDS.3447 | -
MTI: maltose trehalose isomerase | Trehalose ⇌ Maltose | cytosol | 5.4.99.16 | g.25005.CDS.2337 | -
AMALT1: Amylomaltase (maltotriose) | Maltose + maltotriose → D-glucose + Maltotetraose | cytosol | 2.4.1.25 | g.25005.CDS.2339 | -
AMALT2: Amylomaltase (maltotetraose) | Maltose + Maltotetraose → D-glucose + maltopentaose | cytosol | 2.4.1.25 | g.25005.CDS.2339 | -
AMALT3: Amylomaltase (maltopentaose) | Maltose + maltopentaose → D-glucose + Maltohexaose | cytosol | 2.4.1.25 | g.25005.CDS.2339 | -
AMALT4: Amylomaltase (maltohexaose) | Maltose + Maltohexaose → D-glucose + maltoheptaose | cytosol | 2.4.1.25 | g.25005.CDS.2339 | -
MALT: Alpha-Glucosidase | H2O + Maltose → 2 D-glucose | cytosol | 3.2.1.20 | g.25005.CDS.1356 or g.25005.CDS.1485 | -
MALTATr: maltose O-acetyltransferase | Acetyl-CoA + Maltose ⇌ Acetyl-maltose + CoA | cytosol | 2.3.1.79 | g.25005.CDS.1060 | -
TREH: Alpha, Alpha-Trehalase | H2O + Trehalose → 2 D-glucose | cytosol | 3.2.1.28 | - | -
G16BPS: 3 phospho D glyceroyl phosphate alpha D glucose 1 phosphate 6 phosphotransferase | 3-Phospho-D-glyceroyl phosphate + D-Glucose 1-phosphate ⇌ 3-Phospho-D-glycerate + Alpha-D-Glucose 1,6-bisphosphate | cytosol | - | g.25005.CDS.3508 | -
GLCS1: glycogen synthase (ADPGlc) | ADP alpha-D-glucoside(2-) → ADP + Glycogen + H+ | cytosol | 2.4.1.21 | g.25005.CDS.2770 | -
MALT6PH: maltose-6-phosphate hydrolase | H2O + Maltose 6-phosphate → D-Glucose 6-phosphate + D-glucose | cytosol | 3.2.1.122 | - | -

Genes: g.25005.CDS.2339, g.25005.CDS.280, g.25005.CDS.2527, g.25005.CDS.2477, g.25005.CDS.3508, g.25005.CDS.2770, g.25005.CDS.1356, g.25005.CDS.1485, g.25005.CDS.1060, g.25005.CDS.2337, g.25005.CDS.3447, g.25005.CDS.3809